tyrosinebiosynthesisII in an organism or community that the file does not name
Subsystem of PlantCoreMetabolism v1.3.0 (cropsinsilico/tissue-specific-FBA-models), a genome-scale metabolic model of an organism or community that the file does not name. It holds 4 reactions and 24 genes.

1. CHORISMATEMUT-RXN:Chorismate mutase, EC 5.4.99.5
   Chorismate => Prephenate  (compartment p1)
   Genes: Glyma.19G027100 or Glyma.04G061100 or Glyma.01G054500 or Glyma.06G061700 or Glyma.02G113000 or Glyma.17G222700 or Glyma.08G241000 or Glyma.02G113100 or Glyma.13G059400 or Glyma.14G102700

2. PREPHENATE-TRANSAMINE-RXN:glutamate-prephenate aminotransferase, EC 2.6.1.79
   L-Glutamate + Prephenate => CPD-659 + 2-KETOGLUTARATE  (compartment p1)
   Genes: Glyma.05G181000 or Glyma.18G019100 or Glyma.11G238300 or Glyma.18G177700 or Glyma.11G238200 or Glyma.08G138800

3. RXN-5682:NIL, EC 1.3.1.43
   NADP + CPD-659 => L-Tyrosine + CARBON-DIOXIDE + NADPH  (compartment p1)
   Genes: Glyma.14G125400 or Glyma.05G014000 or Glyma.13G095900 or Glyma.13G055500 or Glyma.14G055300 or Glyma.11G233900 or Glyma.18G023100 or Glyma.17G122300

4. RXN-5682:NIL, EC 1.3.1.43
   CPD-659 + NADP => L-Tyrosine + CARBON-DIOXIDE + NADPH  (compartment p2)
   Genes: Glyma.14G125400 or Glyma.05G014000 or Glyma.13G095900 or Glyma.13G055500 or Glyma.14G055300 or Glyma.11G233900 or Glyma.18G023100 or Glyma.17G122300

Genes: Glyma.14G125400, Glyma.05G014000, Glyma.13G095900, Glyma.13G055500, Glyma.14G055300, Glyma.11G233900, Glyma.18G023100, Glyma.17G122300, Glyma.05G181000, Glyma.18G019100, Glyma.11G238300, Glyma.18G177700, Glyma.11G238200, Glyma.08G138800, Glyma.19G027100, Glyma.04G061100, Glyma.01G054500, Glyma.06G061700, Glyma.02G113000, Glyma.17G222700, Glyma.08G241000, Glyma.02G113100, Glyma.13G059400, Glyma.14G102700